Sco4_ver4 (Streptomyces_coelicolor-GEM): 2,4-dinitrotoluene degradation
Organism: Streptomyces coelicolor A3(2)
3 reactions and 2 genes.

- 2,4-dihydroxy-5-methyl-6-oxohexa-2,4-dienoate => H+ + 4-hydroxy-2-keto-5-methyl-6-oxo-3-hexenoate in the cytoplasm. 2,4-dihydroxy-5-methyl-6-oxohexa-2,4-dienoate isomerase, encoded by SCO5546.
- H2O + 4-hydroxy-2-keto-5-methyl-6-oxo-3-hexenoate => Pyruvate + 3-Oxo-2-methylpropanoate in the cytoplasm. 4-hydroxy-2-keto-5-methyl-6-oxo-3-hexenoate hydrolase, encoded by SCO5546.
- Coenzyme A + H2O + Nicotinamide adenine dinucleotide + 3-Oxo-2-methylpropanoate => H+ + Nicotinamide adenine dinucleotide - reduced + Propanoyl-CoA + Bicarbonate in the cytoplasm. methylmalonate-semialdehyde dehydrogenase (EC 1.2.1.27), encoded by SCO2726.

Genes: SCO5546, SCO2726